Transport, periplasmatic in Escherichia coli PA4 (part 1 of 6)
Subsystem of AGORA2 Escherichia coli PA4, a genome-scale metabolic model of Escherichia coli PA4, version 2.01. It holds 1129 reactions.

reaction | equation | compartment | EC | gene rule | PMID
1,5-Diaminopentane diffusion extracellular to periplasm | 1,5-Diaminopentane [extracellular space] <=> 1,5-Diaminopentane [periplasm] | several | - | - | -
Lysine/Cadaverine antiporter, periplasmatic | 1,5-Diaminopentane [cytosol] + H+ [periplasm] + L-lysine [periplasm] <=> 1,5-Diaminopentane [periplasm] + H+ [cytosol] + L-lysine [cytosol] | several | - | - | -
L-lysine reversible transport via proton symport, periplasmatic | H+ [periplasm] + L-lysine [periplasm] <=> H+ [cytosol] + L-lysine [cytosol] | several | - | - | -
L-lysine transport out via proton antiport (cytoplasm to extracellular), periplasmatic | H+ [periplasm] + L-lysine [cytosol] => H+ [cytosol] + L-lysine [periplasm] | several | - | - | -
L-lysine diffusion extracellular to periplasm | L-lysine [extracellular space] <=> L-lysine [periplasm] | several | - | - | -
1,5-Diaminopentane (cadaverine) export, periplasmatic | 1,5-Diaminopentane [cytosol] => 1,5-Diaminopentane [periplasm] | several | - | - | -
1-hydroxy S-ibuprofen-glucuronide diffusion extracellular to periplasm | 1-hydroxy S-ibuprofen-glucuronide [extracellular space] <=> 1-hydroxy S-ibuprofen-glucuronide [periplasm] | several | - | - | -
Glucuronate transport in via proton symport (in),1-hydroxy S-ibuprofen-glucuronide, periplasmatic | 1-hydroxy S-ibuprofen-glucuronide [periplasm] + H+ [periplasm] => 1-hydroxy S-ibuprofen-glucuronide [cytosol] + H+ [cytosol] | several | - | - | -
beta-glucuronidase reaction product export,1-hydroxy S-ibuprofen, periplasmatic | 1-hydroxy S-ibuprofen [cytosol] => 1-hydroxy S-ibuprofen [periplasm] | several | - | - | -
1-hydroxy S-ibuprofen diffusion extracellular to periplasm | 1-hydroxy S-ibuprofen [extracellular space] <=> 1-hydroxy S-ibuprofen [periplasm] | several | - | - | -
1-OH-midazolam-glucuronide diffusion extracellular to periplasm | 1-OH-midazolam-glucuronide [extracellular space] <=> 1-OH-midazolam-glucuronide [periplasm] | several | - | - | -
Glucuronate transport in via proton symport 1-OH-midazolam-glucuronide, periplasmatic | 1-OH-midazolam-glucuronide [periplasm] + H+ [periplasm] => 1-OH-midazolam-glucuronide [cytosol] + H+ [cytosol] | several | - | - | -
beta-glucuronidase reaction product export 1-OH-midazolam, periplasmatic | 1-OH-midazolam [cytosol] => 1-OH-midazolam [periplasm] | several | - | - | -
1-OH-midazolam diffusion extracellular to periplasm | 1-OH-midazolam [extracellular space] <=> 1-OH-midazolam [periplasm] | several | - | - | -
2-Dehydro-3-deoxy-D-gluconate diffusion extracellular to periplasm | 2-Dehydro-3-deoxy-D-gluconate [extracellular space] <=> 2-Dehydro-3-deoxy-D-gluconate [periplasm] | several | - | - | -
2-dehydro-3-deoxy-D-gluconate transport via proton symport, reversible, periplasmatic | 2-Dehydro-3-deoxy-D-gluconate [periplasm] + H+ [periplasm] <=> 2-Dehydro-3-deoxy-D-gluconate [cytosol] + H+ [cytosol] | several | - | - | -
2-Demethylmenaquinone 8 diffusion extracellular to periplasm | 2-Demethylmenaquinone 8 [extracellular space] <=> 2-Demethylmenaquinone 8 [periplasm] | several | - | - | -
2-Demethylmenaquinone 8 uptake via ABC transporter, periplasmatic | 2-Demethylmenaquinone 8 [periplasm] + ATP [cytosol] + H2O [cytosol] => 2-Demethylmenaquinone 8 [cytosol] + ADP [cytosol] + H+ [cytosol] + phosphate [cytosol] | several | - | - | -
2-hydroxy-atorvastatin-acyl-glucuronide diffusion extracellular to periplasm | 2-hydroxy-atorvastatin-acyl-glucuronide [extracellular space] <=> 2-hydroxy-atorvastatin-acyl-glucuronide [periplasm] | several | - | - | -
Glucuronate transport in via proton symport 2-hydroxy-atorvastatin-acyl-glucuronide, periplasmatic | 2-hydroxy-atorvastatin-acyl-glucuronide [periplasm] + H+ [periplasm] => 2-hydroxy-atorvastatin-acyl-glucuronide [cytosol] + H+ [cytosol] | several | - | - | -
beta-glucuronidase reaction product export 2-hydroxy-atorvastatin-acid / ortho-hydroxy-atorvastatin acid, periplasmatic | 2-hydroxy-atorvastatin-acid / ortho-hydroxy-atorvastatin acid [cytosol] => 2-hydroxy-atorvastatin-acid / ortho-hydroxy-atorvastatin acid [periplasm] | several | - | - | -
2-hydroxy-atorvastatin-acid / ortho-hydroxy-atorvastatin acid diffusion extracellular to periplasm | 2-hydroxy-atorvastatin-acid / ortho-hydroxy-atorvastatin acid [extracellular space] <=> 2-hydroxy-atorvastatin-acid / ortho-hydroxy-atorvastatin acid [periplasm] | several | - | - | -
2-hydroxy-atorvastatin-lactone-glucuronide diffusion extracellular to periplasm | 2-hydroxy-atorvastatin-lactone-glucuronide [extracellular space] <=> 2-hydroxy-atorvastatin-lactone-glucuronide [periplasm] | several | - | - | -
Glucuronate transport in via proton symport 2-hydroxy-atorvastatin-lactone-glucuronide, periplasmatic | 2-hydroxy-atorvastatin-lactone-glucuronide [periplasm] + H+ [periplasm] => 2-hydroxy-atorvastatin-lactone-glucuronide [cytosol] + H+ [cytosol] | several | - | - | -
beta-glucuronidase reaction product export 2-hydroxy-atorvastatin-lactone / ortho-hydroxy-atorvastatin lactone, periplasmatic | 2-hydroxy-atorvastatin-lactone / ortho-hydroxy-atorvastatin lactone [cytosol] => 2-hydroxy-atorvastatin-lactone / ortho-hydroxy-atorvastatin lactone [periplasm] | several | - | - | -
2-hydroxy-atorvastatin-lactone / ortho-hydroxy-atorvastatin lactone diffusion extracellular to periplasm | 2-hydroxy-atorvastatin-lactone / ortho-hydroxy-atorvastatin lactone [extracellular space] <=> 2-hydroxy-atorvastatin-lactone / ortho-hydroxy-atorvastatin lactone [periplasm] | several | - | - | -
2-hydroxy S-ibuprofen-glucuronide diffusion extracellular to periplasm | 2-hydroxy S-ibuprofen-glucuronide [extracellular space] <=> 2-hydroxy S-ibuprofen-glucuronide [periplasm] | several | - | - | -
Glucuronate transport in via proton symport (in),2-hydroxy S-ibuprofen-glucuronide, periplasmatic | 2-hydroxy S-ibuprofen-glucuronide [periplasm] + H+ [periplasm] => 2-hydroxy S-ibuprofen-glucuronide [cytosol] + H+ [cytosol] | several | - | - | -
beta-glucuronidase reaction product export,2-hydroxy-S-ibuprofen, periplasmatic | 2-hydroxy-S-ibuprofen [cytosol] => 2-hydroxy-S-ibuprofen [periplasm] | several | - | - | -
2-hydroxy-S-ibuprofen diffusion extracellular to periplasm | 2-hydroxy-S-ibuprofen [extracellular space] <=> 2-hydroxy-S-ibuprofen [periplasm] | several | - | - | -
2-Oxobutanoate diffusion extracellular to periplasm | 2-Oxobutanoate [extracellular space] <=> 2-Oxobutanoate [periplasm] | several | - | - | -
2-Oxobutanoate transport via proton symport, reversible, periplasmatic | 2-Oxobutanoate [periplasm] + H+ [periplasm] <=> 2-Oxobutanoate [cytosol] + H+ [cytosol] | several | - | - | -
2-Hydroxy Carbamazepine Glucuronide diffusion extracellular to periplasm | 2-Hydroxy Carbamazepine Glucuronide [extracellular space] <=> 2-Hydroxy Carbamazepine Glucuronide [periplasm] | several | - | - | -
Glucuronate transport in via proton symport 2-Hydroxy Carbamazepine Glucuronide, periplasmatic | 2-Hydroxy Carbamazepine Glucuronide [periplasm] + H+ [periplasm] => 2-Hydroxy Carbamazepine Glucuronide [cytosol] + H+ [cytosol] | several | - | - | -
beta-glucuronidase reaction product export 2-Hydroxycarbamazepine, periplasmatic | 2-Hydroxycarbamazepine [cytosol] => 2-Hydroxycarbamazepine [periplasm] | several | - | - | -
2-Hydroxycarbamazepine diffusion extracellular to periplasm | 2-Hydroxycarbamazepine [extracellular space] <=> 2-Hydroxycarbamazepine [periplasm] | several | - | - | -
2-Hydroxymetronidazole Glucuronide diffusion extracellular to periplasm | 2-Hydroxymetronidazole Glucuronide [extracellular space] <=> 2-Hydroxymetronidazole Glucuronide [periplasm] | several | - | - | -
Glucuronate transport in via proton symport 2-Hydroxymetronidazole Glucuronide, periplasmatic | 2-Hydroxymetronidazole Glucuronide [periplasm] + H+ [periplasm] => 2-Hydroxymetronidazole Glucuronide [cytosol] + H+ [cytosol] | several | - | - | -
beta-glucuronidase reaction product export 2-Hydroxymetronidazole, periplasmatic | 2-Hydroxymetronidazole [cytosol] => 2-Hydroxymetronidazole [periplasm] | several | - | - | -
2-Hydroxymetronidazole diffusion extracellular to periplasm | 2-Hydroxymetronidazole [extracellular space] <=> 2-Hydroxymetronidazole [periplasm] | several | - | - | -
L-dopa diffusion extracellular to periplasm | L-dopa [extracellular space] <=> L-dopa [periplasm] | several | - | - | -
L-Dopa/Dopamine antiport, periplasmatic | L-dopa [periplasm] + Dopamine [cytosol] <=> L-dopa [cytosol] + Dopamine [periplasm] | several | - | - | -
Dopamine diffusion extracellular to periplasm | Dopamine [extracellular space] <=> Dopamine [periplasm] | several | - | - | -
3-hydroxy S-ibuprofen-glucuronide diffusion extracellular to periplasm | 3-hydroxy S-ibuprofen-glucuronide [extracellular space] <=> 3-hydroxy S-ibuprofen-glucuronide [periplasm] | several | - | - | -
Glucuronate transport in via proton symport (in),3-hydroxy S-ibuprofen-glucuronide, periplasmatic | 3-hydroxy S-ibuprofen-glucuronide [periplasm] + H+ [periplasm] => 3-hydroxy S-ibuprofen-glucuronide [cytosol] + H+ [cytosol] | several | - | - | -
beta-glucuronidase reaction product export,3-hydroxy S-ibuprofen, periplasmatic | 3-hydroxy S-ibuprofen [cytosol] => 3-hydroxy S-ibuprofen [periplasm] | several | - | - | -
3-hydroxy S-ibuprofen diffusion extracellular to periplasm | 3-hydroxy S-ibuprofen [extracellular space] <=> 3-hydroxy S-ibuprofen [periplasm] | several | - | - | -
beta-glucuronidase reaction product export 3-methoxy-acetaminophen, periplasmatic | 3-methoxy-acetaminophen [cytosol] => 3-methoxy-acetaminophen [periplasm] | several | - | - | -
3-methoxy-acetaminophen diffusion extracellular to periplasm | 3-methoxy-acetaminophen [extracellular space] <=> 3-methoxy-acetaminophen [periplasm] | several | - | - | -
3-Hydroxy Carbamazepine Glucuronide diffusion extracellular to periplasm | 3-Hydroxy Carbamazepine Glucuronide [extracellular space] <=> 3-Hydroxy Carbamazepine Glucuronide [periplasm] | several | - | - | -
Glucuronate transport in via proton symport 3-Hydroxy Carbamazepine Glucuronide, periplasmatic | 3-Hydroxy Carbamazepine Glucuronide [periplasm] + H+ [periplasm] => 3-Hydroxy Carbamazepine Glucuronide [cytosol] + H+ [cytosol] | several | - | - | -
beta-glucuronidase reaction product export 3-Hydroxycarbamazepine, periplasmatic | 3-Hydroxycarbamazepine [cytosol] => 3-Hydroxycarbamazepine [periplasm] | several | - | - | -
3-Hydroxycarbamazepine diffusion extracellular to periplasm | 3-Hydroxycarbamazepine [extracellular space] <=> 3-Hydroxycarbamazepine [periplasm] | several | - | - | -
3-Hydroxydesloratadine Glucuronide diffusion extracellular to periplasm | 3-Hydroxydesloratadine Glucuronide [extracellular space] <=> 3-Hydroxydesloratadine Glucuronide [periplasm] | several | - | - | -
Glucuronate transport in via proton symport 3-Hydroxydesloratadine Glucuronide, periplasmatic | 3-Hydroxydesloratadine Glucuronide [periplasm] + H+ [periplasm] => 3-Hydroxydesloratadine Glucuronide [cytosol] + H+ [cytosol] | several | - | - | -
beta-glucuronidase reaction product export 3-Hydroxydesloratadine, periplasmatic | 3-Hydroxydesloratadine [cytosol] => 3-Hydroxydesloratadine [periplasm] | several | - | - | -
3-Hydroxydesloratadine diffusion extracellular to periplasm | 3-Hydroxydesloratadine [extracellular space] <=> 3-Hydroxydesloratadine [periplasm] | several | - | - | -
3-Hydroxy N-Desethylamiodarone Glucuronide (3-Hydroxy_MDEA_Glc) (M15) diffusion extracellular to periplasm | 3-Hydroxy N-Desethylamiodarone Glucuronide (3-Hydroxy_MDEA_Glc) (M15) [extracellular space] <=> 3-Hydroxy N-Desethylamiodarone Glucuronide (3-Hydroxy_MDEA_Glc) (M15) [periplasm] | several | - | - | -
Glucuronate transport in via proton symport 3-Hydroxy N-Desethylamiodarone Glucuronide (3-Hydroxy_MDEA_Glc) (M15), periplasmatic | 3-Hydroxy N-Desethylamiodarone Glucuronide (3-Hydroxy_MDEA_Glc) (M15) [periplasm] + H+ [periplasm] => 3-Hydroxy N-Desethylamiodarone Glucuronide (3-Hydroxy_MDEA_Glc) (M15) [cytosol] + H+ [cytosol] | several | - | - | -
beta-glucuronidase reaction product export 3-Hydroxy N-Desethylamiodarone (3-Hydroxy_MDEA) (M8), periplasmatic | 3-Hydroxy N-Desethylamiodarone (3-Hydroxy_MDEA) (M8) [cytosol] => 3-Hydroxy N-Desethylamiodarone (3-Hydroxy_MDEA) (M8) [periplasm] | several | - | - | -
3-Hydroxy N-Desethylamiodarone (3-Hydroxy_MDEA) (M8) diffusion extracellular to periplasm | 3-Hydroxy N-Desethylamiodarone (3-Hydroxy_MDEA) (M8) [extracellular space] <=> 3-Hydroxy N-Desethylamiodarone (3-Hydroxy_MDEA) (M8) [periplasm] | several | - | - | -
3-Hydroxymorphinan O-Glucuronide diffusion extracellular to periplasm | 3-Hydroxymorphinan O-Glucuronide [extracellular space] <=> 3-Hydroxymorphinan O-Glucuronide [periplasm] | several | - | - | -
Glucuronate transport in via proton symport 3-Hydroxymorphinan O-Glucuronide, periplasmatic | 3-Hydroxymorphinan O-Glucuronide [periplasm] + H+ [periplasm] => 3-Hydroxymorphinan O-Glucuronide [cytosol] + H+ [cytosol] | several | - | - | -
beta-glucuronidase reaction product export 3-Hydroxymorphinan, periplasmatic | 3-Hydroxymorphinan [cytosol] => 3-Hydroxymorphinan [periplasm] | several | - | - | -
3-Hydroxymorphinan diffusion extracellular to periplasm | 3-Hydroxymorphinan [extracellular space] <=> 3-Hydroxymorphinan [periplasm] | several | - | - | -
4-Aminobutanoate diffusion extracellular to periplasm | 4-Aminobutanoate [extracellular space] <=> 4-Aminobutanoate [periplasm] | several | - | - | -
4-aminobutyrate reversible transport in via proton symport, irreversible, periplasmatic | 4-Aminobutanoate [periplasm] + H+ [periplasm] => 4-Aminobutanoate [cytosol] + H+ [cytosol] | several | - | - | -
4-aminobutyrate/glutamate antiport, periplasmatic | 4-Aminobutanoate [cytosol] + L-glutamate [periplasm] <=> 4-Aminobutanoate [periplasm] + L-glutamate [cytosol] | several | - | - | -
4-Aminobenzoate diffusion extracellular to periplasm | 4-Aminobenzoate [extracellular space] <=> 4-Aminobenzoate [periplasm] | several | - | - | -
4-aminobenzoic acid transport via proton symport, periplasmatic | 4-Aminobenzoate [periplasm] + H+ [periplasm] => 4-Aminobenzoate [cytosol] + H+ [cytosol] | several | - | - | -
4-Dehydroxytempol 1-O-Glucuronide diffusion extracellular to periplasm | 4-Dehydroxytempol 1-O-Glucuronide [extracellular space] <=> 4-Dehydroxytempol 1-O-Glucuronide [periplasm] | several | - | - | -
Glucuronate transport in via proton symport 4-Dehydroxytempol 1-O-Glucuronide, periplasmatic | 4-Dehydroxytempol 1-O-Glucuronide [periplasm] + H+ [periplasm] => 4-Dehydroxytempol 1-O-Glucuronide [cytosol] + H+ [cytosol] | several | - | - | -
beta-glucuronidase reaction product export 4-Dehydroxytempol, periplasmatic | 4-Dehydroxytempol [cytosol] => 4-Dehydroxytempol [periplasm] | several | - | - | -
4-Dehydroxytempol diffusion extracellular to periplasm | 4-Dehydroxytempol [extracellular space] <=> 4-Dehydroxytempol [periplasm] | several | - | - | -
4-OH-midazolam-glucuronide diffusion extracellular to periplasm | 4-OH-midazolam-glucuronide [extracellular space] <=> 4-OH-midazolam-glucuronide [periplasm] | several | - | - | -
Glucuronate transport in via proton symport 4-OH-midazolam-glucuronide, periplasmatic | 4-OH-midazolam-glucuronide [periplasm] + H+ [periplasm] => 4-OH-midazolam-glucuronide [cytosol] + H+ [cytosol] | several | - | - | -
beta-glucuronidase reaction product export 4-OH-midazolam, periplasmatic | 4-OH-midazolam [cytosol] => 4-OH-midazolam [periplasm] | several | - | - | -
4-OH-midazolam diffusion extracellular to periplasm | 4-OH-midazolam [extracellular space] <=> 4-OH-midazolam [periplasm] | several | - | - | -
4-Hydroxydiclofenac Glucuronide diffusion extracellular to periplasm | 4-Hydroxydiclofenac Glucuronide [extracellular space] <=> 4-Hydroxydiclofenac Glucuronide [periplasm] | several | - | - | -
Glucuronate transport in via proton symport 4-Hydroxydiclofenac Glucuronide, periplasmatic | 4-Hydroxydiclofenac Glucuronide [periplasm] + H+ [periplasm] => 4-Hydroxydiclofenac Glucuronide [cytosol] + H+ [cytosol] | several | - | - | -
beta-glucuronidase reaction product export 4-Hydroxydiclofenac, periplasmatic | 4-Hydroxydiclofenac [cytosol] => 4-Hydroxydiclofenac [periplasm] | several | - | - | -
4-Hydroxydiclofenac diffusion extracellular to periplasm | 4-Hydroxydiclofenac [extracellular space] <=> 4-Hydroxydiclofenac [periplasm] | several | - | - | -
4-Hydroxybenzyl Ketoprofen Glucuronide diffusion extracellular to periplasm | 4-Hydroxybenzyl Ketoprofen Glucuronide [extracellular space] <=> 4-Hydroxybenzyl Ketoprofen Glucuronide [periplasm] | several | - | - | -
Glucuronate transport in via proton symport 4-Hydroxybenzyl Ketoprofen Glucuronide, periplasmatic | 4-Hydroxybenzyl Ketoprofen Glucuronide [periplasm] + H+ [periplasm] => 4-Hydroxybenzyl Ketoprofen Glucuronide [cytosol] + H+ [cytosol] | several | - | - | -
beta-glucuronidase reaction product export 4-Hydroxybenzyl Ketoprofen, periplasmatic | 4-Hydroxybenzyl Ketoprofen [cytosol] => 4-Hydroxybenzyl Ketoprofen [periplasm] | several | - | - | -
4-Hydroxybenzyl Ketoprofen diffusion extracellular to periplasm | 4-Hydroxybenzyl Ketoprofen [extracellular space] <=> 4-Hydroxybenzyl Ketoprofen [periplasm] | several | - | - | -
4-Hydroxy Levamisole Glucuronide diffusion extracellular to periplasm | 4-Hydroxy Levamisole Glucuronide [extracellular space] <=> 4-Hydroxy Levamisole Glucuronide [periplasm] | several | - | - | -
Glucuronate transport in via proton symport 4-Hydroxy Levamisole Glucuronide, periplasmatic | 4-Hydroxy Levamisole Glucuronide [periplasm] + H+ [periplasm] => 4-Hydroxy Levamisole Glucuronide [cytosol] + H+ [cytosol] | several | - | - | -
beta-glucuronidase reaction product export 4-Hydroxy Levamisole (M1), periplasmatic | 4-Hydroxy Levamisole (M1) [cytosol] => 4-Hydroxy Levamisole (M1) [periplasm] | several | - | - | -
4-Hydroxy Levamisole (M1) diffusion extracellular to periplasm | 4-Hydroxy Levamisole (M1) [extracellular space] <=> 4-Hydroxy Levamisole (M1) [periplasm] | several | - | - | -
4-Hydroxymethamphetamine Glucuronide diffusion extracellular to periplasm | 4-Hydroxymethamphetamine Glucuronide [extracellular space] <=> 4-Hydroxymethamphetamine Glucuronide [periplasm] | several | - | - | -
Glucuronate transport in via proton symport 4-Hydroxymethamphetamine Glucuronide, periplasmatic | 4-Hydroxymethamphetamine Glucuronide [periplasm] + H+ [periplasm] => 4-Hydroxymethamphetamine Glucuronide [cytosol] + H+ [cytosol] | several | - | - | -
beta-glucuronidase reaction product export 4-Hydroxymethamphetamine, periplasmatic | 4-Hydroxymethamphetamine [cytosol] => 4-Hydroxymethamphetamine [periplasm] | several | - | - | -
4-Hydroxymethamphetamine diffusion extracellular to periplasm | 4-Hydroxymethamphetamine [extracellular space] <=> 4-Hydroxymethamphetamine [periplasm] | several | - | - | -
4-Hydroxypropranolol Glucuronide diffusion extracellular to periplasm | 4-Hydroxypropranolol Glucuronide [extracellular space] <=> 4-Hydroxypropranolol Glucuronide [periplasm] | several | - | - | -
Glucuronate transport in via proton symport 4-Hydroxypropranolol Glucuronide, periplasmatic | 4-Hydroxypropranolol Glucuronide [periplasm] + H+ [periplasm] => 4-Hydroxypropranolol Glucuronide [cytosol] + H+ [cytosol] | several | - | - | -
beta-glucuronidase reaction product export 4-Hydroxypropanolol, periplasmatic | 4-Hydroxypropanolol [cytosol] => 4-Hydroxypropanolol [periplasm] | several | - | - | -
4-Hydroxypropanolol diffusion extracellular to periplasm | 4-Hydroxypropanolol [extracellular space] <=> 4-Hydroxypropanolol [periplasm] | several | - | - | -
4-Hydroxy Triazolam Glucuronide diffusion extracellular to periplasm | 4-Hydroxy Triazolam Glucuronide [extracellular space] <=> 4-Hydroxy Triazolam Glucuronide [periplasm] | several | - | - | -
Glucuronate transport in via proton symport 4-Hydroxy Triazolam Glucuronide, periplasmatic | 4-Hydroxy Triazolam Glucuronide [periplasm] + H+ [periplasm] => 4-Hydroxy Triazolam Glucuronide [cytosol] + H+ [cytosol] | several | - | - | -
beta-glucuronidase reaction product export 4-Hydroxytriazolam, periplasmatic | 4-Hydroxytriazolam [cytosol] => 4-Hydroxytriazolam [periplasm] | several | - | - | -
4-Hydroxytriazolam diffusion extracellular to periplasm | 4-Hydroxytriazolam [extracellular space] <=> 4-Hydroxytriazolam [periplasm] | several | - | - | -
4-Hydroxyvoriconazole Glucuronide diffusion extracellular to periplasm | 4-Hydroxyvoriconazole Glucuronide [extracellular space] <=> 4-Hydroxyvoriconazole Glucuronide [periplasm] | several | - | - | -
Glucuronate transport in via proton symport 4-Hydroxyvoriconazole Glucuronide, periplasmatic | 4-Hydroxyvoriconazole Glucuronide [periplasm] + H+ [periplasm] => 4-Hydroxyvoriconazole Glucuronide [cytosol] + H+ [cytosol] | several | - | - | -
beta-glucuronidase reaction product export 4-Hydroxyvoriconazole, periplasmatic | 4-Hydroxyvoriconazole [cytosol] => 4-Hydroxyvoriconazole [periplasm] | several | - | - | -
4-Hydroxyvoriconazole diffusion extracellular to periplasm | 4-Hydroxyvoriconazole [extracellular space] <=> 4-Hydroxyvoriconazole [periplasm] | several | - | - | -
5-aminosalicylic acid (Mesalamine) diffusion extracellular to periplasm | 5-Aminosalicylic Acid (Mesalamine) [extracellular space] <=> 5-Aminosalicylic Acid (Mesalamine) [periplasm] | several | - | - | -
5-aminosalicylic acid permease, periplasmatic | 5-Aminosalicylic Acid (Mesalamine) [periplasm] <=> 5-Aminosalicylic Acid (Mesalamine) [cytosol] | several | - | - | -
5-Fluorouracil diffusion extracellular to periplasm | 5-Fluorouracil [extracellular space] <=> 5-Fluorouracil [periplasm] | several | - | - | -
5-Fluorouracil transport via Faciliated Diffusion, periplasmatic | 5-Fluorouracil [periplasm] <=> 5-Fluorouracil [cytosol] | several | - | - | -
5-Methyltetrahydrofolate diffusion extracellular to periplasm | 5-Methyltetrahydrofolate [extracellular space] <=> 5-Methyltetrahydrofolate [periplasm] | several | - | - | -
5-hydroxy-fluvastatin-glucuronide diffusion extracellular to periplasm | 5-hydroxy-fluvastatin-glucuronide [extracellular space] <=> 5-hydroxy-fluvastatin-glucuronide [periplasm] | several | - | - | -
Glucuronate transport in via proton symport 5-hydroxy-fluvastatin-glucuronide, periplasmatic | 5-hydroxy-fluvastatin-glucuronide [periplasm] + H+ [periplasm] => 5-hydroxy-fluvastatin-glucuronide [cytosol] + H+ [cytosol] | several | - | - | -
beta-glucuronidase reaction product export 5-hydroxy-fluvastatin, periplasmatic | 5-hydroxy-fluvastatin [cytosol] => 5-hydroxy-fluvastatin [periplasm] | several | - | - | -
5-hydroxy-fluvastatin diffusion extracellular to periplasm | 5-hydroxy-fluvastatin [extracellular space] <=> 5-hydroxy-fluvastatin [periplasm] | several | - | - | -
5-Hydroxy-Sulfapyridine-O-Glucuronide diffusion extracellular to periplasm | 5-Hydroxy-Sulfapyridine-O-Glucuronide [extracellular space] <=> 5-Hydroxy-Sulfapyridine-O-Glucuronide [periplasm] | several | - | - | -
Glucuronate transport in via proton symport 5-Hydroxy-Sulfapyridine-O-Glucuronide, periplasmatic | 5-Hydroxy-Sulfapyridine-O-Glucuronide [periplasm] + H+ [periplasm] => 5-Hydroxy-Sulfapyridine-O-Glucuronide [cytosol] + H+ [cytosol] | several | - | - | -
beta-glucuronidase reaction product export 5-Hydroxy-Sulfapyridine, periplasmatic | 5-Hydroxy-Sulfapyridine [cytosol] => 5-Hydroxy-Sulfapyridine [periplasm] | several | - | - | -
5-Hydroxy-Sulfapyridine diffusion extracellular to periplasm | 5-Hydroxy-Sulfapyridine [extracellular space] <=> 5-Hydroxy-Sulfapyridine [periplasm] | several | - | - | -
6-beta-OH-gliclazide-glucuronide diffusion extracellular to periplasm | 6-beta-OH-gliclazide-glucuronide [extracellular space] <=> 6-beta-OH-gliclazide-glucuronide [periplasm] | several | - | - | -
Glucuronate transport in via proton symport 6-beta-OH-gliclazide-glucuronide, periplasmatic | 6-beta-OH-gliclazide-glucuronide [periplasm] + H+ [periplasm] => 6-beta-OH-gliclazide-glucuronide [cytosol] + H+ [cytosol] | several | - | - | -
beta-glucuronidase reaction product export 6-beta-OH-gliclazide, periplasmatic | 6-beta-OH-gliclazide [cytosol] => 6-beta-OH-gliclazide [periplasm] | several | - | - | -
6-beta-OH-gliclazide diffusion extracellular to periplasm | 6-beta-OH-gliclazide [extracellular space] <=> 6-beta-OH-gliclazide [periplasm] | several | - | - | -
6-hydroxy-fluvastatin-glucuronide diffusion extracellular to periplasm | 6-hydroxy-fluvastatin-glucuronide [extracellular space] <=> 6-hydroxy-fluvastatin-glucuronide [periplasm] | several | - | - | -
Glucuronate transport in via proton symport 6-hydroxy-fluvastatin-glucuronide, periplasmatic | 6-hydroxy-fluvastatin-glucuronide [periplasm] + H+ [periplasm] => 6-hydroxy-fluvastatin-glucuronide [cytosol] + H+ [cytosol] | several | - | - | -
beta-glucuronidase reaction product export 6-hydroxy-fluvastatin, periplasmatic | 6-hydroxy-fluvastatin [cytosol] => 6-hydroxy-fluvastatin [periplasm] | several | - | - | -
6-hydroxy-fluvastatin diffusion extracellular to periplasm | 6-hydroxy-fluvastatin [extracellular space] <=> 6-hydroxy-fluvastatin [periplasm] | several | - | - | -
7-Aminoclonazepam diffusion extracellular to periplasm | 7-Aminoclonazepam [extracellular space] <=> 7-Aminoclonazepam [periplasm] | several | - | - | -
7-beta-OH-gliclazide-glucuronide diffusion extracellular to periplasm | 7-beta-OH-gliclazide-glucuronide [extracellular space] <=> 7-beta-OH-gliclazide-glucuronide [periplasm] | several | - | - | -
Glucuronate transport in via proton symport (in),7-beta-OH-gliclazide-glucuronide, periplasmatic | 7-beta-OH-gliclazide-glucuronide [periplasm] + H+ [periplasm] => 7-beta-OH-gliclazide-glucuronide [cytosol] + H+ [cytosol] | several | - | - | -
beta-glucuronidase reaction product export,7-beta-OH-gliclazide, periplasmatic | 7-beta-OH-gliclazide [cytosol] => 7-beta-OH-gliclazide [periplasm] | several | - | - | -
7-beta-OH-gliclazide diffusion extracellular to periplasm | 7-beta-OH-gliclazide [extracellular space] <=> 7-beta-OH-gliclazide [periplasm] | several | - | - | -
7-Dehydrochenodeoxycholate diffusion extracellular to periplasm | 7-Dehydrochenodeoxycholate [extracellular space] <=> 7-Dehydrochenodeoxycholate [periplasm] | several | - | - | -
3alpha,12alpha-Dihydroxy-7-oxo-5beta-cholanate diffusion extracellular to periplasm | 3alpha,12alpha-Dihydroxy-7-oxo-5beta-cholanate [extracellular space] <=> 3alpha,12alpha-Dihydroxy-7-oxo-5beta-cholanate [periplasm] | several | - | - | -
Bile acid transport, 7-Dehydrocholate, periplasmatic | 3alpha,12alpha-Dihydroxy-7-oxo-5beta-cholanate [periplasm] + H+ [periplasm] <=> 3alpha,12alpha-Dihydroxy-7-oxo-5beta-cholanate [cytosol] + H+ [cytosol] | several | - | - | -
7-hydroxy-Efavirenz Glucuronide diffusion extracellular to periplasm | 7-hydroxy-Efavirenz Glucuronide [extracellular space] <=> 7-hydroxy-Efavirenz Glucuronide [periplasm] | several | - | - | -
Glucuronate transport in via proton symport 7-hydroxy-Efavirenz Glucuronide, periplasmatic | 7-hydroxy-Efavirenz Glucuronide [periplasm] + H+ [periplasm] => 7-hydroxy-Efavirenz Glucuronide [cytosol] + H+ [cytosol] | several | - | - | -
beta-glucuronidase reaction product export 7-hydroxy-Efavirenz, periplasmatic | 7-hydroxy-Efavirenz [cytosol] => 7-hydroxy-Efavirenz [periplasm] | several | - | - | -
7-hydroxy-Efavirenz diffusion extracellular to periplasm | 7-hydroxy-Efavirenz [extracellular space] <=> 7-hydroxy-Efavirenz [periplasm] | several | - | - | -
8,14-Dihydroxyefavirenz Glucuronide diffusion extracellular to periplasm | 8,14-Dihydroxyefavirenz Glucuronide [extracellular space] <=> 8,14-Dihydroxyefavirenz Glucuronide [periplasm] | several | - | - | -
Glucuronate transport in via proton symport 8 14-Dihydroxyefavirenz Glucuronide, periplasmatic | 8,14-Dihydroxyefavirenz Glucuronide [periplasm] + H+ [periplasm] => 8,14-Dihydroxyefavirenz Glucuronide [cytosol] + H+ [cytosol] | several | - | - | -
beta-glucuronidase reaction product export 8 14-Dihydroxyefavirenz, periplasmatic | 8,14-Dihydroxyefavirenz [cytosol] => 8,14-Dihydroxyefavirenz [periplasm] | several | - | - | -
8,14-Dihydroxyefavirenz diffusion extracellular to periplasm | 8,14-Dihydroxyefavirenz [extracellular space] <=> 8,14-Dihydroxyefavirenz [periplasm] | several | - | - | -
8-hydroxy-Efavirenz Glucuronide diffusion extracellular to periplasm | 8-hydroxy-Efavirenz Glucuronide [extracellular space] <=> 8-hydroxy-Efavirenz Glucuronide [periplasm] | several | - | - | -
Glucuronate transport in via proton symport 8-hydroxy-Efavirenz Glucuronide, periplasmatic | 8-hydroxy-Efavirenz Glucuronide [periplasm] + H+ [periplasm] => 8-hydroxy-Efavirenz Glucuronide [cytosol] + H+ [cytosol] | several | - | - | -
beta-glucuronidase reaction product export 8-hydroxy-Efavirenz, periplasmatic | 8-hydroxy-Efavirenz [cytosol] => 8-hydroxy-Efavirenz [periplasm] | several | - | - | -
8-hydroxy-Efavirenz diffusion extracellular to periplasm | 8-hydroxy-Efavirenz [extracellular space] <=> 8-hydroxy-Efavirenz [periplasm] | several | - | - | -
N-Acetyl-5-Aminosalicylic Acid permease, periplasmatic | N-Acetyl-5-Aminosalicylic Acid [cytosol] <=> N-Acetyl-5-Aminosalicylic Acid [periplasm] | several | - | - | -
N-Acetyl-5-Aminosalicylic Acid diffusion extracellular to periplasm | N-Acetyl-5-Aminosalicylic Acid [extracellular space] <=> N-Acetyl-5-Aminosalicylic Acid [periplasm] | several | - | - | -
acetaldehyde diffusion extracellular to periplasm | Acetaldehyde [extracellular space] <=> Acetaldehyde [periplasm] | several | - | - | -
Acetaldehyde Reversible Transport, periplasmatic | Acetaldehyde [periplasm] <=> Acetaldehyde [cytosol] | several | - | - | -
N-acetyl-D-glucosamine diffusion extracellular to periplasm | N-acetyl-D-glucosamine [extracellular space] <=> N-acetyl-D-glucosamine [periplasm] | several | - | - | -
N-Acetyl-D-glucosamine transport via PEP:Pyr PTS, periplasmatic | N-acetyl-D-glucosamine [periplasm] + Phosphoenolpyruvate [cytosol] => N-acetyl-D-glucosamine 6-phosphate(2-) [cytosol] + Pyruvate [cytosol] | several | - | - | -
N-Acetylisoniazid permease, periplasmatic | N-Acetylisoniazid [cytosol] <=> N-Acetylisoniazid [periplasm] | several | - | - | -
N-Acetylisoniazid diffusion extracellular to periplasm | N-Acetylisoniazid [extracellular space] <=> N-Acetylisoniazid [periplasm] | several | - | - | -
Acetaminophen glucuronide diffusion extracellular to periplasm | Acetaminophen glucuronide [extracellular space] <=> Acetaminophen glucuronide [periplasm] | several | - | - | -
Glucuronate transport in via proton symport Acetaminophen glucuronide, periplasmatic | Acetaminophen glucuronide [periplasm] + H+ [periplasm] => Acetaminophen glucuronide [cytosol] + H+ [cytosol] | several | - | - | -
Acetaminophen Glucuronide diffusion extracellular to periplasm | Acetaminophen Glucuronide [extracellular space] <=> Acetaminophen Glucuronide [periplasm] | several | - | - | -
Glucuronate transport in via proton symport Acetaminophen Glucuronide, periplasmatic | Acetaminophen Glucuronide [periplasm] + H+ [periplasm] => Acetaminophen Glucuronide [cytosol] + H+ [cytosol] | several | - | - | -
beta-glucuronidase reaction product export Acetaminophen, periplasmatic | acetaminophen/ paracetamol [cytosol] => acetaminophen/ paracetamol [periplasm] | several | - | - | -
acetaminophen/ paracetamol diffusion extracellular to periplasm | acetaminophen/ paracetamol [extracellular space] <=> acetaminophen/ paracetamol [periplasm] | several | - | - | -
Acetyl 4-Aminobenzoylglycine Glucuronide diffusion extracellular to periplasm | Acetyl 4-Aminobenzoylglycine Glucuronide [extracellular space] <=> Acetyl 4-Aminobenzoylglycine Glucuronide [periplasm] | several | - | - | -
Glucuronate transport in via proton symport Acetyl 4-Aminobenzoylglycine Glucuronide, periplasmatic | Acetyl 4-Aminobenzoylglycine Glucuronide [periplasm] + H+ [periplasm] => Acetyl 4-Aminobenzoylglycine Glucuronide [cytosol] + H+ [cytosol] | several | - | - | -
beta-glucuronidase reaction product export Acetyl 4-Aminobenzoylglycine, periplasmatic | Acetyl 4-Aminobenzoylglycine [cytosol] => Acetyl 4-Aminobenzoylglycine [periplasm] | several | - | - | -
Acetyl 4-Aminobenzoylglycine diffusion extracellular to periplasm | Acetyl 4-Aminobenzoylglycine [extracellular space] <=> Acetyl 4-Aminobenzoylglycine [periplasm] | several | - | - | -
acetate diffusion extracellular to periplasm | Acetate [extracellular space] <=> Acetate [periplasm] | several | - | - | -
acetate transporter, periplasmatic | Acetate [periplasm] <=> Acetate [cytosol] | several | - | - | -
Adenosine diffusion extracellular to periplasm | Adenosine [extracellular space] <=> Adenosine [periplasm] | several | - | - | -
Adenosine Transport Cnt3, periplasmatic | Adenosine [periplasm] + H+ [periplasm] <=> Adenosine [cytosol] + H+ [cytosol] | several | - | - | -
Adenosylcobalamin diffusion extracellular to periplasm | Adenosylcobalamin [extracellular space] <=> Adenosylcobalamin [periplasm] | several | - | - | -
Adenosylcobalamin transport via ABC system, periplasmatic | Adenosylcobalamin [periplasm] + ATP [cytosol] + H2O [cytosol] => Adenosylcobalamin [cytosol] + ADP [cytosol] + H+ [cytosol] + phosphate [cytosol] | several | - | - | -
Release of B12 by SIMPle Diffusion, periplasmatic | Adenosylcobalamin [cytosol] => Adenosylcobalamin [periplasm] | several | - | - | -
2-Oxoglutarate diffusion extracellular to periplasm | 2-Oxoglutarate [extracellular space] <=> 2-Oxoglutarate [periplasm] | several | - | - | -
2-oxoglutarate reversible transport via symport, periplasmatic | 2-Oxoglutarate [periplasm] + H+ [periplasm] <=> 2-Oxoglutarate [cytosol] + H+ [cytosol] | several | - | - | -
L-alanyl-L-aspartate diffusion extracellular to periplasm | L-alanyl-L-aspartate [extracellular space] <=> L-alanyl-L-aspartate [periplasm] | several | - | - | -